2702.438 (emmamglass/bacterialvaginosis_interactions): Exchange and demand reactions
Organism: Gardnerella vaginalis
74 reactions.

Boundary reactions, extracellular, both ways: L-Malate; L-Prolinylglycine; dAMP; Ca2+; Selenocysteine; Catechol; fructoselysine; Citrate; L-ala-L-his; Tetradecenoyl-CoA; Farnesyldiphosphate; Selenate; Sphinganine 1-phosphate; FADH2; Supraene; Selenite; UDP-N-acetylglucosamine; Trithionate; Mg; Na+; Malonyl-CoA; K+; Oxaloacetate; hexadecanoyl-acp; Ala-Ala; Cl-; 3-Methyl-2-oxobutanoate; Dethiobiotin; L-alanine-D-glutamate-meso-2,6-diaminoheptanedioate-D-alanine; 3MOP; Farnesylfarnesylgeraniol; tetracosanoate; Co3+; Acetyl-ACP; Celloheptaose; TPP; L-met-L-ala; Quinolinate; L-ala-L-leu; Mn2+; Tetrathionate; fe3; L-ala-L-gln; 5-Methyltetrahydrofolate; H+; methymenaquinol 7; H2O; Sulfite; O2; Ubiquinol-8; L-Alanine; L-Arginine; L-Asparagine; L-Aspartate; L-Cysteine; L-Glutamine; L-Glutamate; Glycine; L-Histidine; L-Isoleucine; L-Leucine; L-Lysine; L-Methionine; L-Phenylalanine; L-Proline; L-Serine; L-Threonine; L-Tryptophan; L-Tyrosine; L-Valine; D-Glucose; Co2+; Fe2+.
Boundary reactions, cytosol, leaves the system: Biomass.